1307428.4 (emmamglass/Bacterial_Pathogens_GENRE_Database): Exchange and demand reactions
Organism: Fusobacterium nucleatum subsp. nucleatum ChDC F316
45 reactions.

Boundary reactions, extracellular, both ways: Ca2+; Na+; Cl-; K+; TPP; fe3; 3MOP; Tetrathionate; Manganese(IV) oxide; L-Leucine; CoproporphyrinogenIII; Dethiobiotin; Mg; Squalene 2,3-oxide; Toxopyrimidine; Calomide; Co3+; H+; Phosphate; methymenaquinol 7; L-Alanine; L-Arginine; L-Asparagine; L-Aspartate; L-Cysteine; L-Glutamine; L-Glutamate; Glycine; L-Histidine; L-Isoleucine; L-Lysine; L-Methionine; L-Phenylalanine; L-Proline; L-Serine; L-Threonine; L-Tryptophan; L-Tyrosine; L-Valine; D-Glucose; Co2+; Mn2+; Fe2+; N2.

Boundary reactions, cytosol, leaves the system: Biomass.